EMBL GEMs Megasphaera paucivorans DSM 16981: Methionine Metabolism
Organism: Megasphaera paucivorans DSM 16981
14 reactions and 12 genes.
The model file names no subsystems; reactions are grouped by the subsystem or pathway that their identifiers have in BiGG, VMH, KEGG or MetaCyc, so a group may be only a fragment of its pathway.

- Acetyl-CoA + L-Homoserine ⇌ Coenzyme A + O Acetyl L homoserine in the cytosol. Homoserine O trans acetylase (EC 2.3.1.31), encoded by WP_091648480.1 or WP_091648482.1.
- Hydrogen sulfide + O Acetyl L homoserine → Acetate + H+ + L-Homocysteine in the cytosol. O acetylhomoserine  thiol  lyase (EC 2.5.1.49), encoded by WP_091648480.1 or WP_091652828.1 or WP_091652836.1.
- S-Adenosyl-L-homocysteine + H2O ⇌ Adenosine + L-Homocysteine in the cytosol. Adenosylhomocysteinase (EC 3.3.1.1), encoded by WP_091649978.1.
- 5-Methyltetrahydrofolate + L-Homocysteine → H+ + L-Methionine + 5,6,7,8-Tetrahydrofolate in the cytosol. Methionine synthase (EC 2.1.1.13), encoded by WP_091650777.1.
- ATP + H2O + L-Methionine → S-Adenosyl-L-methionine + Phosphate + Diphosphate in the cytosol. Methionine adenosyltransferase (EC 2.5.1.6), encoded by WP_091648317.1 or WP_091649844.1.
- S-Adenosyl-L-methionine + Cytosine ⇌ S-Adenosyl-L-homocysteine + H+ + 5-Methylcytosine in the cytosol. Cytosine 5 methyltransferase (EC 2.1.1.37), no gene assigned.
- H2O + L-Methionine → 2-Oxobutanoate + Ammonium + Methanethiol in the cytosol. Methionine g lyase (EC 4.4.1.11), encoded by WP_091652726.1.
- L-Cysteine + O Acetyl L homoserine → Acetate + L-Cystathionine + H+ in the cytosol. Metb1 (EC 2.5.1.48), encoded by WP_091652828.1.
- L-Cystathionine + H2O → 2-Oxobutanoate + L-Cysteine + Ammonium in the cytosol. Cystathionine g lyase (EC 4.4.1.1), encoded by WP_091652061.1.
- L-Cysteine + O-Succinyl-L-homoserine → L-Cystathionine + H+ + Succinate in the cytosol. O-succinylhomoserine lyase (L-cysteine) (EC 2.5.1.48), encoded by WP_091652828.1.
- L-Cystathionine + H2O → L-Homocysteine + Ammonium + Pyruvate in the cytosol. Cystathionine b-lyase (EC 4.4.1.8), encoded by WP_091651637.1 or WP_091652061.1 or WP_091653208.1.
- L-Homoserine + Succinyl-CoA → Coenzyme A + O-Succinyl-L-homoserine in the cytosol. Homoserine O-succinyltransferase (EC 2.3.1.46), encoded by WP_091648482.1.
- Hydrogen sulfide + O-Succinyl-L-homoserine → H+ + L-Homocysteine + Succinate in the cytosol. O-succinylhomoserine lyase (H2S) (EC 2.5.1.48), encoded by WP_091648480.1 or WP_091652828.1.
- H2O + O-Succinyl-L-homoserine → 2-Oxobutanoate + H+ + Ammonium + Succinate in the cytosol. O succinylhomoserine lyase  elimination   reversible (EC 4.2.99.9), encoded by WP_091652828.1.